A KEGG organism pathway
Organism: Chlamydia psittaci RD1 (Prokaryotes > Bacteria > Chlamydiota > Chlamydia)
Projected from a reference pathway through KEGG orthologs, so not all of it need apply to this organism.

[Reactions]
L-Aspartate => 4-Phospho-L-aspartate. ATP + L-Aspartate <=> ADP + 4-Phospho-L-aspartate (R00480, EC 2.7.2.4). Catalysed by aspartate kinase: lysC (Cpsi_6951).
4-Phospho-L-aspartate => L-Aspartate 4-semialdehyde. L-Aspartate 4-semialdehyde + Orthophosphate + NADP+ <=> 4-Phospho-L-aspartate + NADPH + H+ (R02291, EC 1.2.1.11). Catalysed by aspartate-semialdehyde dehydrogenase: asd (Cpsi_6961).
Links 2-Oxoglutarate + L-Phenylalanine and L-Glutamate + Phenylpyruvate. L-Phenylalanine + 2-Oxoglutarate <=> Phenylpyruvate + L-Glutamate (R00694, EC 2.6.1.1). Catalysed by aspartate aminotransferase: Cpsi_0111.
Links 2-Oxoglutarate + L-Tyrosine and L-Glutamate + 3-(4-Hydroxyphenyl)pyruvate. L-Tyrosine + 2-Oxoglutarate <=> 3-(4-Hydroxyphenyl)pyruvate + L-Glutamate (R00734, EC 2.6.1.1). Catalysed by aspartate aminotransferase: Cpsi_0111.
2-Oxoglutarate => Succinyl-CoA. 2-Oxoglutarate + CoA + NAD+ <=> Succinyl-CoA + CO2 + NADH + H+ (R08549, EC 1.2.1.105). Catalysed by 2-oxoglutarate dehydrogenase E1 component: sucA (Cpsi_4121); dihydrolipoyl dehydrogenase: pdhD (Cpsi_9191); 2-oxoglutarate dehydrogenase E2 component (dihydrolipoamide succinyltransferase): Cpsi_2311, sucB (Cpsi_4131).
2-Oxoadipate => Glutaryl-CoA. 2-Oxoadipate + CoA + NAD+ <=> Glutaryl-CoA + CO2 + NADH + H+ (R01933, EC 1.2.1.-). Catalysed by dihydrolipoyl dehydrogenase: pdhD; 2-oxoglutarate dehydrogenase E2 component (dihydrolipoamide succinyltransferase): Cpsi_2311, sucB.
Pyruvate => Acetyl-CoA. Pyruvate + CoA + NAD+ <=> Acetyl-CoA + CO2 + NADH + H+ (R00209, EC 1.2.1.104). Catalysed by pyruvate dehydrogenase E1 component subunit alpha: pdhA (Cpsi_4701); pyruvate dehydrogenase E1 component subunit beta: pdhB (Cpsi_4691); dihydrolipoyl dehydrogenase: pdhD; pyruvate dehydrogenase E2 component (dihydrolipoyllysine-residue acetyltransferase): pdhC (Cpsi_4681).
3-Methyl-2-oxobutanoic acid => 2-Methylpropanoyl-CoA. 3-Methyl-2-oxobutanoic acid + CoA + NAD+ <=> 2-Methylpropanoyl-CoA + CO2 + NADH + H+ (R01210, EC 1.2.1.25). Catalysed by dihydrolipoyl dehydrogenase: pdhD; 2-oxoisovalerate dehydrogenase E1 component: Cpsi_3261.
(S)-3-Methyl-2-oxopentanoic acid => (S)-2-Methylbutanoyl-CoA. (S)-3-Methyl-2-oxopentanoic acid + CoA + NAD+ <=> (S)-2-Methylbutanoyl-CoA + CO2 + NADH + H+ (R03171, EC 1.2.1.25). Catalysed by dihydrolipoyl dehydrogenase: pdhD; 2-oxoisovalerate dehydrogenase E1 component: Cpsi_3261.
Oxaloacetate <=> L-Aspartate. L-Aspartate + 2-Oxoglutarate <=> Oxaloacetate + L-Glutamate (R00355, EC 2.6.1.1). Catalysed by aspartate aminotransferase: Cpsi_0111.
4-Methyl-2-oxopentanoate => 3-Methylbutanoyl-CoA. 4-Methyl-2-oxopentanoate + CoA + NAD+ <=> 3-Methylbutanoyl-CoA + CO2 + NADH + H+ (R01651, EC 1.2.1.25). Catalysed by dihydrolipoyl dehydrogenase: pdhD; 2-oxoisovalerate dehydrogenase E1 component: Cpsi_3261.

This pathway is 2-Oxocarboxylic acid metabolism - Chlamydia psittaci RD1.
KEGG pathway chr01210
Class: Pathway map

[Modules complete in this genome]
Citrate cycle, second carbon oxidation, 2-oxoglutarate => oxaloacetate (M00011)
Pyruvate oxidation, pyruvate => acetyl-CoA (M00307)
